Cardiolipin Biosynthesis CL(i-12:0/a-17:0/i-18:0/i-21:0) (SMP0050322, PW051230)

Organism: Homo sapiens
Category: Disease

Reactions
1. NADH + Dihydroxyacetone phosphate + Hydrogen Ion => NAD + Glycerol 3-phosphate; catalyst: Glycerol-3-phosphate dehydrogenase [NAD(+)], cytoplasmic (GPD1)
2. Isododecanoyl-CoA + Glycerol 3-phosphate => Coenzyme A + LPA(i-12:0/0:0); catalyst: Glycerol-3-phosphate acyltransferase 1, mitochondrial (GPAM)
3. LPA(i-12:0/0:0) + Anteisoheptadecanoyl-CoA => Coenzyme A + PA(i-12:0/a-17:0); catalyst: 1-acyl-sn-glycerol-3-phosphate acyltransferase epsilon (AGPAT5)
4. Cytidine triphosphate + PA(i-12:0/a-17:0) => CDP-DG(i-12:0/a-17:0) + Pyrophosphate; catalyst: Phosphatidate cytidylyltransferase 2 (CDS2); EC 2.7.7.41
5. CDP-DG(i-12:0/a-17:0) + Glycerol 3-phosphate => Cytidine monophosphate + PGP(i-12:0/a-17:0); catalyst: CDP-diacylglycerol--glycerol-3-phosphate 3-phosphatidyltransferase, mitochondrial (PGS1); EC 2.7.8.5
6. Water + PGP(i-12:0/a-17:0) => Phosphate + PG(i-12:0/a-17:0); catalyst: Phosphatidylglycerophosphatase and protein-tyrosine phosphatase 1 (PTPMT1)
7. CDP-DG(i-18:0/i-21:0) + PG(i-12:0/a-17:0) => Cytidine monophosphate + CL(i-12:0/a-17:0/i-18:0/i-21:0); catalyst: Cardiolipin synthase (CRLS1)

Linked pathways
Glycolysis via Dihydroxyacetone phosphate

Proteins
Phosphatidate cytidylyltransferase 2 (CDS2, O95674); Cardiolipin synthase (CRLS1, Q9UJA2); CDP-diacylglycerol--glycerol-3-phosphate 3-phosphatidyltransferase, mitochondrial (PGS1, Q32NB8); Glycerol-3-phosphate acyltransferase 1, mitochondrial (GPAM, Q9HCL2); Glycerol-3-phosphate dehydrogenase [NAD(+)], cytoplasmic (GPD1, P21695); Phosphatidylglycerophosphatase and protein-tyrosine phosphatase 1 (PTPMT1, Q8WUK0); 1-acyl-sn-glycerol-3-phosphate acyltransferase epsilon (AGPAT5, Q9NUQ2)

Metabolites
Anteisoheptadecanoyl-CoA; CDP-DG(i-12:0/a-17:0); CDP-DG(i-18:0/i-21:0); CL(i-12:0/a-17:0/i-18:0/i-21:0); Coenzyme A; Cytidine monophosphate; Cytidine triphosphate; Dihydroxyacetone phosphate; Glycerol 3-phosphate; Hydrogen Ion; Isododecanoyl-CoA; LPA(i-12:0/0:0); NAD; NADH; PA(i-12:0/a-17:0); PG(i-12:0/a-17:0); PGP(i-12:0/a-17:0); Phosphate; Pyrophosphate; Water

Summary
Cardiolipin (CL) is an important component of the inner mitochondrial membrane where it constitutes about 20% of the total lipid composition. It is essential for the optimal function of numerous enzymes that are involved in mitochondrial energy metabolism. (Wikipedia) Cardiolipin biosynthesis occurs mainly in the mitochondria, but there also exists an alternative synthesis route for CDP-diacylglycerol that takes place in the endoplasmic reticulum. This second route may supplement this pathway. All membrane-localized enzymes are coloured dark green in the image. First, dihydroxyacetone phosphate (or glycerone phosphate) from glycolysis is used by the cytosolic enzyme glycerol-3-phosphate dehydrogenase [NAD(+)] to synthesize sn-glycerol 3-phosphate. Second, the mitochondrial outer membrane enzyme glycerol-3-phosphate acyltransferase esterifies an acyl-group to the sn-1 position of sn-glycerol 3-phosphate to form 1-acyl-sn-glycerol 3-phosphate (lysophosphatidic acid or LPA). Third, the enzyme 1-acyl-sn-glycerol-3-phosphate acyltransferase converts LPA into phosphatidic acid (PA or 1,2-diacyl-sn-glycerol 3-phosphate) by esterifying an acyl-group to the sn-2 position of the glycerol backbone. PA is then transferred to the inner mitochondrial membrane to continue cardiolipin synthesis. Fourth, magnesium-dependent phosphatidate cytidylyltransferase catalyzes the conversion of PA into CDP-diacylglycerol. Fifth, CDP-diacylglycerol--glycerol-3-phosphate 3-phosphatidyltransferase synthesizes phosphatidylglycerophosphate (PGP). Sixth, phosphatidylglycerophosphatase and protein-tyrosine phosphatase dephosphorylates PGP to form phosphatidylglycerol (PG). Last, cardiolipin synthase catalyzes the synthesis of cardiolipin by transferring a phosphatidyl group from a second CDP-diacylglycerol to PG. It requires a divalent metal cation cofactor. Newly synthesized cardiolipins undergo remodeling, a process carried out by the enzyme tafazzin. A mutated tafazzin gene disrupts this post-synthetic remodeling and causes Barth syndrome (BTHS), an X-linked human disease (PMID: 16973164). BTHS patients seem to lack acyl specificity and consequently, many potential cardiolipin species can exist (PMID: 16226238).

References
PMID 16678169, PMID 21173190, PMID 22409430, PMID 18238778, PMID 16460752, PMID 24549054, PMID 7772607, PMID 14702039, PMID 17974005